A KEGG organism pathway
Organism: Escherichia coli DH1 (Prokaryotes > Bacteria > Enterobacteria > Escherichia)
Genes are placed on KEGG's reference pathway by orthology. The organism may not use every step.

## Reactions
- di-trans,poly-cis-Undecaprenyl diphosphate => di-trans,poly-cis-Undecaprenyl phosphate. di-trans,poly-cis-Undecaprenyl diphosphate + H2O <=> di-trans,poly-cis-Undecaprenyl phosphate + Orthophosphate (R05627, EC 3.6.1.27). Catalysed by undecaprenyl-diphosphatase: bacA (ECDH1ME8569_2954); undecaprenyl-diphosphatase: ybjG (ECDH1ME8569_0793).
- UDP-N-acetyl-D-glucosamine + di-trans,poly-cis-Undecaprenyl phosphate => N-Acetyl-alpha-D-glucosaminyl-diphospho-ditrans,octacis-undecaprenol. UDP-N-acetyl-D-glucosamine + di-trans,poly-cis-Undecaprenyl phosphate <=> N-Acetyl-alpha-D-glucosaminyl-diphospho-ditrans,octacis-undecaprenol + UMP (R12859, EC 2.7.8.33). Catalysed by UDP-GlcNAc:undecaprenyl-phosphate/decaprenyl-phosphate GlcNAc-1-phosphate transferase: rfe (ECDH1ME8569_3666).

The pathway described above: Teichoic acid biosynthesis - Escherichia coli DH1
KEGG pathway edj00552
Class: Metabolism > Glycan biosynthesis and metabolism
